GCA_900447045.1 (dienerlab/2026_strain_course): palmitate biosynthesis I (type I fatty acid synthase)
Organism: an organism or community that the file does not name
40 reactions and 8 genes.

1. Butyryl-[acyl-carrier protein]:malonyl-CoA C-acyltransferase(decarboxylating, oxoacyl- and enoyl-reducing), EC 1.3.1.9
   H+ + NADH + But-2-enoyl-[acyl-carrier protein] → NAD + Butyryl-ACP  (cytosol)
   Genes: UAWH01000016_1_194

2. butyryl-[acyl-carrier protein]:malonyl-[acyl-carrier-protein] C-acyltransferase (decarboxylating), EC 2.3.1.179, 2.3.1.41
   H+ + Butyryl-ACP + Malonyl-acyl-carrierprotein- → CO2 + 3-Oxohexanoyl-[acp] + ACP  (cytosol)
   Genes: UAWH01000016_1_191 or UAWH01000016_1_192 or UAWH01000016_1_196

3. (3R)-3-Hydroxyhexanoyl-[acyl-carrier-protein]:NADP+ oxidoreductase, EC 1.1.1.100
   NADP + D-3-Hydroxyhexanoyl-[acp] ⇌ H+ + NADPH + 3-Oxohexanoyl-[acp]  (cytosol)
   Genes: UAWH01000016_1_192

4. acetyl-CoA:[acyl-carrier-protein] S-acetyltransferase, EC 2.3.1.180
   Acetyl-CoA + ACP ⇌ CoA + Acetyl-ACP  (cytosol)
   Genes: UAWH01000016_1_192 or UAWH01000016_1_196

5. Acyl-[acyl-carrier-protein]:malonyl-[acyl-carrier-protein] C-acyltransferase (decarboxylating), EC 2.3.1.179, 2.3.1.41
   H+ + Malonyl-acyl-carrierprotein- + Acetyl-ACP → CO2 + Acetoacetyl-ACP + ACP  (cytosol)
   Genes: UAWH01000016_1_191 or UAWH01000016_1_192 or UAWH01000016_1_196

6. (3R)-3-Hydroxybutanoyl-[acyl-carrier protein]:NADP+ oxidoreductase, EC 1.1.1.100
   NADP + (R)-3-Hydroxybutanoyl-[acyl-carrier protein] ⇌ H+ + NADPH + Acetoacetyl-ACP  (cytosol)
   Genes: UAWH01000016_1_192

7. Malonyl-CoA:[acyl-carrier-protein] S-malonyltransferase, EC 2.3.1.39
   Malonyl-CoA + ACP → CoA + Malonyl-acyl-carrierprotein-  (cytosol)
   Genes: UAWH01000016_1_192 or UAWH01000016_1_193

8. Octanoyl-[acyl-carrier protein]:malonyl-[acyl-carrier-protein] C-acyltransferase (decarboxylating), EC 2.3.1.179, 2.3.1.41
   H+ + Octanoyl-ACP + Malonyl-acyl-carrierprotein- → CO2 + 3-oxodecanoyl-acp + ACP  (cytosol)
   Genes: UAWH01000016_1_191 or UAWH01000016_1_192 or UAWH01000016_1_196

9. (3R)-3-Hydroxydecanoyl-[acyl-carrier-protein]:NADP+ oxidoreductase, EC 1.1.1.100
   H+ + NADPH + 3-oxodecanoyl-acp → NADP + (R)-3-Hydroxydecanoyl-[acyl-carrier protein]  (cytosol)
   Genes: UAWH01000016_1_192

10. (3R)-3-Hydroxybutanoyl-[acyl-carrier-protein] hydro-lyase, EC 4.2.1.59
   (R)-3-Hydroxydecanoyl-[acyl-carrier protein] ⇌ H2O + (2E)-Decenoyl-[acp]  (cytosol)
   Genes: UAWH01000016_1_189 or UAWH01000016_1_192

11. Decanoyl-[acyl-carrier protein]:malonyl-CoA C-acyltransferase(decarboxylating, oxoacyl- and enoyl-reducing), EC 1.3.1.9
   H+ + NADH + (2E)-Decenoyl-[acp] → NAD + Decanoyl-ACP  (cytosol)
   Genes: UAWH01000016_1_194

12. Decanoyl-[acyl-carrier protein]:malonyl-[acyl-carrier-protein] C-acyltransferase (decarboxylating), EC 2.3.1.179, 2.3.1.41
   H+ + Decanoyl-ACP + Malonyl-acyl-carrierprotein- → CO2 + 3-oxododecanoyl-acp + ACP  (cytosol)
   Genes: UAWH01000016_1_191 or UAWH01000016_1_192 or UAWH01000016_1_196

13. (3R)-3-Hydroxydodecanoyl-[acyl-carrier-protein]:NADP+ oxidoreductase, EC 1.1.1.100
   NADP + D-3-Hydroxydodecanoyl-[acp] ⇌ H+ + NADPH + 3-oxododecanoyl-acp  (cytosol)
   Genes: UAWH01000016_1_192

14. fatty-acyl-ACP hydrolase, EC 3.1.2.14
   H2O + Decanoyl-ACP → H+ + ACP + Decanoate  (cytosol)

15. Decanoyl-[acyl-carrier protein]:malonyl-CoA C-acyltransferase(decarboxylating, oxoacyl- and enoyl-reducing and thioester-hydrolysing), EC 1.3.1.10, 1.3.1.104, 1.3.1.39
   H+ + NADPH + (2E)-Decenoyl-[acp] → NADP + Decanoyl-ACP  (cytosol)
   Genes: UAWH01000016_1_194

16. Tetradecanoyl-[acyl-carrier protein]:malonyl-[acyl-carrier-protein] C-acyltransferase (decarboxylating), EC 2.3.1.179, 2.3.1.41
   H+ + Myristoyl-ACP + Malonyl-acyl-carrierprotein- → CO2 + 3-oxohexadecanoyl-acp + ACP  (cytosol)
   Genes: UAWH01000016_1_191 or UAWH01000016_1_192 or UAWH01000016_1_196

17. (3R)-3-Hydroxypalmitoyl-[acyl-carrier-protein]:NADP+ oxidoreductase, EC 1.1.1.100
   NADP + R-3-hydroxypalmitoyl-acyl-carrierprotein- ⇌ H+ + NADPH + 3-oxohexadecanoyl-acp  (cytosol)
   Genes: UAWH01000016_1_192

18. dodecanoyl-[acyl-carrier-protein]:malonyl-[acyl-carrier-protein] C-acyltransferase (decarboxylating), EC 2.3.1.179, 2.3.1.41
   H+ + Dodecanoyl-ACP + Malonyl-acyl-carrierprotein- → CO2 + 3-oxotetradecanoyl-acp + ACP  (cytosol)
   Genes: UAWH01000016_1_191 or UAWH01000016_1_192 or UAWH01000016_1_196

19. (3R)-3-Hydroxytetradecanoyl-[acyl-carrier-protein]:NADP+ oxidoreductase, EC 1.1.1.100
   NADP + HMA ⇌ H+ + NADPH + 3-oxotetradecanoyl-acp  (cytosol)
   Genes: UAWH01000016_1_192

20. hexanoyl-[acyl-carrier protein]:malonyl-[acyl-carrier-protein] C-acyltransferase (decarboxylating), EC 2.3.1.179, 2.3.1.41
   H+ + Hexanoyl-ACP + Malonyl-acyl-carrierprotein- → CO2 + 3-oxooctanoyl-acp + ACP  (cytosol)
   Genes: UAWH01000016_1_191 or UAWH01000016_1_192 or UAWH01000016_1_196

21. (3R)-3-Hydroxyoctanoyl-[acyl-carrier-protein]:NADP+ oxidoreductase, EC 1.1.1.100
   NADP + (R)-3-Hydroxyoctanoyl-[acyl-carrier protein] ⇌ H+ + NADPH + 3-oxooctanoyl-acp  (cytosol)
   Genes: UAWH01000016_1_192

22. Dodecanoyl-[acyl-carrier protein]:malonyl-CoA C-acyltransferase(decarboxylating, oxoacyl- and enoyl-reducing), EC 1.3.1.9
   H+ + NADH + (2E)-Dodecenoyl-[acp] → NAD + Dodecanoyl-ACP  (cytosol)
   Genes: UAWH01000016_1_194

23. Dodecanoyl-[acyl-carrier-protein] hydrolase, EC 3.1.2.21
   H2O + Dodecanoyl-ACP → H+ + ACP + ddca  (cytosol)
   Genes: UAWH01000005_1_379 or UAWH01000014_1_131

24. (3R)-3-Hydroxybutanoyl-[acyl-carrier-protein] hydro-lyase, EC 4.2.1.59
   D-3-Hydroxyhexanoyl-[acp] ⇌ H2O + (2E)-Hexenoyl-[acp]  (cytosol)
   Genes: UAWH01000016_1_189 or UAWH01000016_1_192

25. Hexanoyl-[acyl-carrier protein]:malonyl-CoA C-acyltransferase(decarboxylating, oxoacyl- and enoyl-reducing), EC 1.3.1.9
   H+ + NADH + (2E)-Hexenoyl-[acp] → NAD + Hexanoyl-ACP  (cytosol)
   Genes: UAWH01000016_1_194

26. Hexanoyl-[acyl-carrier protein]:oxoacyl- and enoyl-reducing and thioester-hydrolysing), EC 1.3.1.10, 1.3.1.104, 1.3.1.39
   H+ + NADPH + (2E)-Hexenoyl-[acp] → NADP + Hexanoyl-ACP  (cytosol)
   Genes: UAWH01000016_1_194

27. (3R)-3-Hydroxypalmitoyl-[acyl-carrier-protein] hydro-lyase, EC 4.2.1.59
   R-3-hydroxypalmitoyl-acyl-carrierprotein- ⇌ H2O + (2E)-Hexadecenoyl-[acp]  (cytosol)
   Genes: UAWH01000016_1_189 or UAWH01000016_1_192

28. Hexadecanoyl-[acyl-carrier protein]:malonyl-CoA C-acyltransferase(decarboxylating, oxoacyl- and enoyl-reducing), EC 1.3.1.9
   H+ + NADH + (2E)-Hexadecenoyl-[acp] → NAD + hexadecanoyl-acp  (cytosol)
   Genes: UAWH01000016_1_194

29. Hexadecanoyl-[acyl-carrier protein:malonyl-CoA C-acyltransferase(decarboxylating, oxoacyl- and enoyl-reducing and thioester-hydrolysing), EC 1.3.1.10, 1.3.1.104, 1.3.1.39
   H+ + NADPH + (2E)-Hexadecenoyl-[acp] → NADP + hexadecanoyl-acp  (cytosol)
   Genes: UAWH01000016_1_194

30. (3R)-3-Hydroxybutanoyl-[acyl-carrier-protein] hydro-lyase, EC 4.2.1.59
   (R)-3-Hydroxyoctanoyl-[acyl-carrier protein] → H2O + (2E)-Octenoyl-[acp]  (cytosol)
   Genes: UAWH01000016_1_189 or UAWH01000016_1_192

31. Octanoyl-[acyl-carrier protein]:malonyl-CoA C-acyltransferase(decarboxylating, oxoacyl- and enoyl-reducing), EC 1.3.1.9
   H+ + NADH + (2E)-Octenoyl-[acp] → NAD + Octanoyl-ACP  (cytosol)
   Genes: UAWH01000016_1_194

32. fatty-acyl-ACP hydrolase, EC 3.1.2.14
   H2O + Octanoyl-ACP → H+ + ACP + octanoate  (cytosol)

33. Octanoyl-[acyl-carrier protein]:malonyl-CoA C-acyltransferase(decarboxylating, oxoacyl- and enoyl-reducing and thioester-hydrolysing), EC 1.3.1.10, 1.3.1.104, 1.3.1.39
   H+ + NADPH + (2E)-Octenoyl-[acp] → NADP + Octanoyl-ACP  (cytosol)
   Genes: UAWH01000016_1_194

34. (3R)-3-Hydroxypalmitoyl-[acyl-carrier-protein] hydro-lyase, EC 4.2.1.59
   HMA ⇌ H2O + (2E)-Tetradecenoyl-[acp]  (cytosol)
   Genes: UAWH01000016_1_189 or UAWH01000016_1_192

35. Tetradecanoyl-[acyl-carrier protein]:malonyl-CoA C-acyltransferase(decarboxylating, oxoacyl- and enoyl-reducing), EC 1.3.1.9
   H+ + NADH + (2E)-Tetradecenoyl-[acp] → NAD + Myristoyl-ACP  (cytosol)
   Genes: UAWH01000016_1_194

36. fatty-acyl-ACP hydrolase, EC 3.1.2.14
   H2O + Myristoyl-ACP → H+ + ACP + Myristic acid  (cytosol)

37. Tetradecanoyl-[acyl-carrier protein]:malonyl-CoA C-acyltransferase(decarboxylating, oxoacyl- and enoyl-reducing and thioester-hydrolysing), EC 1.3.1.10, 1.3.1.104, 1.3.1.39
   H+ + NADPH + (2E)-Tetradecenoyl-[acp] → NADP + Myristoyl-ACP  (cytosol)
   Genes: UAWH01000016_1_194

38. Dodecanoyl-[acyl-carrier protein]: malonyl-CoA C-acyltransferase(decarboxylating, oxoacyl- and enoyl-reducing and thioester-hydrolysing), EC 1.3.1.10, 1.3.1.104, 1.3.1.39
   H+ + NADPH + (2E)-Dodecenoyl-[acp] → NADP + Dodecanoyl-ACP  (cytosol)
   Genes: UAWH01000016_1_194

39. fatty-acyl-ACP hydrolase, EC 3.1.2.14
   H2O + Octadecanoyl-ACP → H+ + ACP + ocdca  (cytosol)

40. RXN-9548, EC 3.1.2.14
   H2O + Stearoyl-[acyl-carrier protein] → H+ + ACP + ocdca  (cytosol)